A KEGG organism pathway
Organism: Agrobacterium sp. RAC06 (Prokaryotes > Bacteria > Alphaproteobacteria > Agrobacterium)
Projected from a reference pathway through KEGG orthologs, so not all of it need apply to this organism.

[Reaction sequence 1 (genes listed for only part of it)]
1) D-Erythrose 4-phosphate <=> 4-Phospho-D-erythronate. Reaction R01825. No gene is listed for this step.
2) 4-Phospho-D-erythronate <=> 2-Oxo-3-hydroxy-4-phosphobutanoate. Reaction R04210. No gene is listed for this step.
3) 2-Oxo-3-hydroxy-4-phosphobutanoate <=> O-Phospho-4-hydroxy-L-threonine. O-Phospho-4-hydroxy-L-threonine + 2-Oxoglutarate <=> 2-Oxo-3-hydroxy-4-phosphobutanoate + L-Glutamate (R05085, EC 2.6.1.52). Catalysed by phosphoserine aminotransferase: BSY240_4063.
4) O-Phospho-4-hydroxy-L-threonine => 2-Amino-3-oxo-4-phosphonooxybutyrate. O-Phospho-4-hydroxy-L-threonine + NAD+ <=> 2-Amino-3-oxo-4-phosphonooxybutyrate + NADH + H+ (R05681, EC 1.1.1.262). Catalysed by 4-hydroxythreonine-4-phosphate dehydrogenase: pdxA (BSY240_1224).
5) 2-Amino-3-oxo-4-phosphonooxybutyrate => 3-Amino-2-oxopropyl phosphate. 2-Amino-3-oxo-4-phosphonooxybutyrate <=> 3-Amino-2-oxopropyl phosphate + CO2 (R07406, EC 1.1.1.262). Catalysed by 4-hydroxythreonine-4-phosphate dehydrogenase: pdxA.
6) 3-Amino-2-oxopropyl phosphate => Pyridoxine phosphate. 3-Amino-2-oxopropyl phosphate + 1-Deoxy-D-xylulose 5-phosphate <=> Pyridoxine phosphate + Orthophosphate + 2 H2O (R05838, EC 2.6.99.2). Catalysed by pyridoxine 5-phosphate synthase: BSY240_273.
7) Pyridoxine phosphate => Pyridoxal phosphate. Pyridoxine phosphate + Oxygen <=> Hydrogen peroxide + Pyridoxal phosphate (R00278, EC 1.4.3.5). Catalysed by pyridoxamine 5'-phosphate oxidase: pdxH (BSY240_1670).

[Further reactions]
- O-Phospho-4-hydroxy-L-threonine => 4-Hydroxy-L-threonine. O-Phospho-4-hydroxy-L-threonine + H2O <=> 4-Hydroxy-L-threonine + Orthophosphate (R05086, EC 4.2.3.1). Catalysed by threonine synthase: thrC (BSY240_1637).
- Pyridoxal => Pyridoxal phosphate. ATP + Pyridoxal <=> ADP + Pyridoxal phosphate (R00174, EC 2.7.1.35). Catalysed by pyridoxine kinase: BSY240_2892.
- Pyridoxine <=> Pyridoxal. Pyridoxine + Oxygen <=> Pyridoxal + Hydrogen peroxide (R01711, EC 1.4.3.5). Catalysed by pyridoxamine 5'-phosphate oxidase: pdxH.
- Pyridoxine => Pyridoxine phosphate. ATP + Pyridoxine <=> ADP + Pyridoxine phosphate (R01909, EC 2.7.1.35). Catalysed by pyridoxine kinase: BSY240_2892.
- Pyridoxamine phosphate => Pyridoxal phosphate. Pyridoxamine phosphate + H2O + Oxygen <=> Pyridoxal phosphate + Ammonia + Hydrogen peroxide (R00277, EC 1.4.3.5). Catalysed by pyridoxamine 5'-phosphate oxidase: pdxH.
- Pyridoxamine <=> Pyridoxal. Pyridoxamine + H2O + Oxygen <=> Pyridoxal + Ammonia + Hydrogen peroxide (R01710, EC 1.4.3.5). Catalysed by pyridoxamine 5'-phosphate oxidase: pdxH.
- Pyridoxamine => Pyridoxamine phosphate. ATP + Pyridoxamine <=> ADP + Pyridoxamine phosphate (R02493, EC 2.7.1.35). Catalysed by pyridoxine kinase: BSY240_2892.

This pathway is Vitamin B6 metabolism - Agrobacterium sp. RAC06.
KEGG pathway agc00750
Class: Metabolism > Metabolism of cofactors and vitamins
